Transport in Saccharomyces cerevisiae S288C (part 2 of 6)
Subsystem of yeast_7_00_cobra_with_groups (cnapy-org/metabolic-pathway-maps), a genome-scale metabolic model of Saccharomyces cerevisiae S288C. It holds 1067 reactions and 158 genes.
The model file names no subsystems; reactions are grouped by the subsystem or pathway that their identifiers have in BiGG, VMH, KEGG or MetaCyc, so a group may be only a fragment of its pathway.

reaction | equation | compartment | EC | gene rule | PMID
ATP transport, cytoplasm-ER membrane | ATP [cytoplasm] <-> ATP [endoplasmic reticulum membrane] | several | - | - | -
4-hydroxybenzoate transport | 4-hydroxybenzoate [cytoplasm] <-> 4-hydroxybenzoate [mitochondrion] | several | - | - | -
4-hydroxy-2-oxoglutarate transport | 4-hydroxy-2-oxoglutarate [cytoplasm] <-> 4-hydroxy-2-oxoglutarate [peroxisome] | several | - | - | -
NADP(+) transport, cytoplasm-ER membrane | NADP(+) [cytoplasm] <-> NADP(+) [endoplasmic reticulum membrane] | several | - | - | -
ethanol transport, mitochondrial | ethanol [cytoplasm] <-> ethanol [mitochondrion] | several | - | - | -
ethanol transport | ethanol [cytoplasm] <-> ethanol [extracellular] | several | - | - | -
farnesyl diphosphate transport | farnesyl diphosphate [cytoplasm] <-> farnesyl diphosphate [mitochondrion] | several | - | - | -
L-sorbitol transport | L-glucitol [extracellular] <-> L-glucitol [cytoplasm] | several | - | - | -
L-malate transport | (S)-malate [extracellular] <-> (S)-malate [cytoplasm] | several | - | - | -
oxoglutarate/malate exchange | 2-oxoglutarate [mitochondrion] + (S)-malate [cytoplasm] -> 2-oxoglutarate [cytoplasm] + (S)-malate [mitochondrion] | several | - | ODC2 or ODC1 | -
citrate transport | (S)-malate [mitochondrion] + citrate [cytoplasm] <-> citrate [mitochondrion] + (S)-malate [cytoplasm] | several | - | CTP1 | -
alpha-ketoglutarate/malate transporter | 2-oxoglutarate [cytoplasm] + (S)-malate [extracellular] <-> 2-oxoglutarate [extracellular] + (S)-malate [cytoplasm] | several | - | - | -
malate/oxaloacetate shuttle | (S)-malate [peroxisome] + oxaloacetate [cytoplasm] <-> oxaloacetate [peroxisome] + (S)-malate [cytoplasm] | several | - | - | -
citrate/malate antiport | citrate [peroxisome] + (S)-malate [cytoplasm] <-> (S)-malate [peroxisome] + citrate [cytoplasm] | several | - | - | -
AKG transporter, mitochonrial | 2-oxoglutarate [cytoplasm] + citrate [mitochondrion] <-> citrate [cytoplasm] + 2-oxoglutarate [mitochondrion] | several | - | YHM2 | -
citrate transport | isocitrate [mitochondrion] + citrate [cytoplasm] <-> citrate [mitochondrion] + isocitrate [cytoplasm] | several | - | CTP1 | -
citrate transport | citrate [cytoplasm] + phosphoenolpyruvate [mitochondrion] <-> citrate [mitochondrion] + phosphoenolpyruvate [cytoplasm] | several | - | CTP1 | -
citrate/isocitrate antiport | citrate [cytoplasm] + isocitrate [peroxisome] <-> isocitrate [cytoplasm] + citrate [peroxisome] | several | - | - | -
citrate transport | citrate [extracellular] <-> citrate [cytoplasm] | several | - | - | -
2-oxoadipate and 2-oxoglutarate transport | (S)-malate [cytoplasm] + 2-oxoadipic acid [mitochondrion] -> (S)-malate [mitochondrion] + 2-oxoadipic acid [cytoplasm] | several | - | ODC2 or ODC1 | -
malate transport | phosphate [mitochondrion] + (S)-malate [cytoplasm] -> phosphate [cytoplasm] + (S)-malate [mitochondrion] | several | - | DIC1 | -
2-oxoglutarate transport | 2-oxoglutarate [extracellular] <-> 2-oxoglutarate [cytoplasm] | several | - | - | -
2-oxoglutarate transport | 2-oxoglutarate [cytoplasm] <-> 2-oxoglutarate [nucleus] | several | - | - | -
AKG transporter, peroxisome | 2-oxoglutarate [cytoplasm] <-> 2-oxoglutarate [peroxisome] | several | - | - | -
zymosteryl palmitoleate transport, ER membrane-lipid particle | zymosteryl palmitoleate [endoplasmic reticulum membrane] <-> zymosteryl palmitoleate [lipid particle] | several | - | - | -
lanosteryl oleate transport, ER membrane-lipid particle | lanosteryl oleate [endoplasmic reticulum membrane] <-> lanosteryl oleate [lipid particle] | several | - | - | -
episteryl palmitoleate transport, ER membrane-lipid particle | episteryl palmitoleate [endoplasmic reticulum membrane] <-> episteryl palmitoleate [lipid particle] | several | - | - | -
ergosteryl oleate transport, ER membrane-lipid particle | ergosteryl oleate [endoplasmic reticulum membrane] <-> ergosteryl oleate [lipid particle] | several | - | - | -
ergosteryl palmitoleate transport, ER membrane-lipid particle | ergosteryl palmitoleate [endoplasmic reticulum membrane] <-> ergosteryl palmitoleate [lipid particle] | several | - | - | -
lanosteryl palmitoleate transport, ER membrane-lipid particle | lanosteryl palmitoleate [endoplasmic reticulum membrane] <-> lanosteryl palmitoleate [lipid particle] | several | - | - | -
fecosteryl oleate transport, ER membrane-lipid particle | fecosteryl oleate [endoplasmic reticulum membrane] <-> fecosteryl oleate [lipid particle] | several | - | - | -
fecosteryl palmitoleate transport, ER membrane-lipid particle | fecosteryl palmitoleate [endoplasmic reticulum membrane] <-> fecosteryl palmitoleate [lipid particle] | several | - | - | -
episteryl oleate transport, ER membrane-lipid particle | episteryl oleate [endoplasmic reticulum membrane] <-> episteryl oleate [lipid particle] | several | - | - | -
coenzyme A: cytoplasm to LP | coenzyme A [cytoplasm] <-> coenzyme A [lipid particle] | several | - | - | -
2-oxobutanoate transporter | 2-oxobutanoate [cytoplasm] <-> 2-oxobutanoate [mitochondrion] | several | - | - | -
H+ diffusion | H+ [mitochondrion] <-> H+ [cytoplasm] | several | - | - | - Closed in the default model.
2-methylpropanal transport | isobutyraldehyde [cytoplasm] <-> isobutyraldehyde [mitochondrion] | several | - | - | -
2-methylpropanal transport | isobutyraldehyde [cytoplasm] <-> isobutyraldehyde [extracellular] | several | - | - | -
squalene transport | squalene [cytoplasm] <-> squalene [endoplasmic reticulum] | several | - | - | -
succinate transport | succinate [extracellular] <-> succinate [cytoplasm] | several | - | - | -
succinate transport | succinate [cytoplasm] + phosphate [mitochondrion] -> phosphate [cytoplasm] + succinate [mitochondrion] | several | - | DIC1 | -
succinate-fumarate transport | succinate [cytoplasm] + fumarate [mitochondrion] -> fumarate [cytoplasm] + succinate [mitochondrion] | several | - | SFC1 | -
formate transport | fumarate [extracellular] <-> fumarate [cytoplasm] | several | - | - | -
squalene-2,3-epoxide transport | (S)-2,3-epoxysqualene [endoplasmic reticulum] <-> (S)-2,3-epoxysqualene [cytoplasm] | several | - | - | -
hexadecenoate (n-C16:1) transport | palmitoleate [extracellular] <-> palmitoleate [cytoplasm] | several | - | - | -
fatty acid transport | palmitoleate [cytoplasm] <-> palmitoleate [peroxisome] | several | - | - | -
palmitoleate transport, cytoplasm-ER membrane | palmitoleate [cytoplasm] <-> palmitoleate [endoplasmic reticulum membrane] | several | - | - | -
palmitoleate transport, cell envelope-cytoplasm | palmitoleate [cell envelope] <-> palmitoleate [cytoplasm] | several | - | - | -
hexadecenoate (n-C16:1) transport, cytoplasm-lipid particle | palmitoleate [cytoplasm] <-> palmitoleate [lipid particle] | several | - | - | -
H+ diffusion | H+ [cytoplasm] <-> H+ [vacuole] | several | - | - | -
H+ diffusion | H+ [cytoplasm] <-> H+ [peroxisome] | several | - | - | -
hydrogen peroxide transport | hydrogen peroxide [cytoplasm] <-> hydrogen peroxide [nucleus] | several | - | - | -
tetracosanoyl-CoA transport, cell envelope-cytoplasm | tetracosanoyl-CoA [cell envelope] <-> tetracosanoyl-CoA [cytoplasm] | several | - | - | -
tetracosanoyl-CoA transport, cytoplasm-ER membrane | tetracosanoyl-CoA [cytoplasm] <-> tetracosanoyl-CoA [endoplasmic reticulum membrane] | several | - | - | -
fatty acyl-CoA transport via ABC system (C24:0) | H2O [cytoplasm] + ATP [cytoplasm] + tetracosanoyl-CoA [cytoplasm] -> ADP [cytoplasm] + phosphate [cytoplasm] + tetracosanoyl-CoA [peroxisome] + H+ [cytoplasm] | several | - | PXA2 and PXA1 | -
tetracosanoyl-CoA transport | tetracosanoyl-CoA [cytoplasm] <-> tetracosanoyl-CoA [endoplasmic reticulum] | several | - | - | -
tetracosanoyl-CoA transport, lipid particle-cytoplasm | tetracosanoyl-CoA [lipid particle] <-> tetracosanoyl-CoA [cytoplasm] | several | - | - | -
docosanoyl-CoA transport, cell envelope-cytoplasm | docosanoyl-CoA [cell envelope] <-> docosanoyl-CoA [cytoplasm] | several | - | - | -
docosanoyl-CoA transport, cytoplasm-ER membrane | docosanoyl-CoA [cytoplasm] <-> docosanoyl-CoA [endoplasmic reticulum membrane] | several | - | - | -
fatty acyl-CoA transport via ABC system (C22:0) | docosanoyl-CoA [cytoplasm] + H2O [cytoplasm] + ATP [cytoplasm] -> ADP [cytoplasm] + phosphate [cytoplasm] + docosanoyl-CoA [peroxisome] + H+ [cytoplasm] | several | - | PXA2 and PXA1 | -
docosanoyl-CoA transport, lipid particle-cytoplasm | docosanoyl-CoA [lipid particle] <-> docosanoyl-CoA [cytoplasm] | several | - | - | -
icosanoyl-CoA transport, cell envelope-cytoplasm | icosanoyl-CoA [cell envelope] <-> icosanoyl-CoA [cytoplasm] | several | - | - | -
icosanoyl-CoA transport, cytoplasm-ER membrane | icosanoyl-CoA [cytoplasm] <-> icosanoyl-CoA [endoplasmic reticulum membrane] | several | - | - | -
fatty acyl-CoA transport via ABC system (C20:0) | icosanoyl-CoA [cytoplasm] + H2O [cytoplasm] + ATP [cytoplasm] -> ADP [cytoplasm] + phosphate [cytoplasm] + icosanoyl-CoA [peroxisome] + H+ [cytoplasm] | several | - | PXA2 and PXA1 | -
oleate transport, cell envelope-cytoplasm | oleate [cell envelope] <-> oleate [cytoplasm] | several | - | - | -
octadecenoate (n-C18:1) transport, cytoplasm-peroxisome | oleate [cytoplasm] <-> oleate [peroxisome] | several | - | - | -
oleate transport, cytoplasm-ER membrane | oleate [cytoplasm] <-> oleate [endoplasmic reticulum membrane] | several | - | - | -
octadecenoate (n-C18:1) transport, cytoplasm-lipid particle | oleate [cytoplasm] <-> oleate [lipid particle] | several | - | - | -
octadecenoate (n-C18:1) transport | oleate [extracellular] <-> oleate [cytoplasm] | several | - | - | -
stearate transport, cell envelope-cytoplasm | stearate [cell envelope] <-> stearate [cytoplasm] | several | - | - | -
stearate transport, mitochondrial membrane-cytoplasm | stearate [mitochondrial membrane] <-> stearate [cytoplasm] | several | - | - | -
octadecanoate (n-C18:0) transport | stearate [extracellular] <-> stearate [cytoplasm] | several | - | - | -
octadecanoate (n-C18:0) transport | stearate [cytoplasm] <-> stearate [peroxisome] | several | - | - | -
stearate transport, cytoplasm-ER membrane | stearate [cytoplasm] <-> stearate [endoplasmic reticulum membrane] | several | - | - | -
octadecanoate (n-C18:0) transport, cytoplasm-lipid particle | stearate [cytoplasm] <-> stearate [lipid particle] | several | - | - | -
phosphatidyl-L-serine transport, ER membrane-cytoplasm | phosphatidyl-L-serine [endoplasmic reticulum membrane] <-> phosphatidyl-L-serine [cytoplasm] | several | - | - | -
L-tyrosine transport | L-tyrosine [extracellular] + H+ [extracellular] <-> H+ [cytoplasm] + L-tyrosine [cytoplasm] | several | - | GAP1 or BAP2 or TAT2 or TAT1 or BAP3 or AGP1 | -
tyrosine transport | L-tyrosine [cytoplasm] <-> L-tyrosine [peroxisome] | several | - | - | -
tyrosine transport | L-tyrosine [cytoplasm] -> L-tyrosine [mitochondrion] | several | - | - | -
L-tyrosine transport | L-tyrosine [vacuole] <-> L-tyrosine [cytoplasm] | several | - | ATG22 | -
L-tyrosine transport | H+ [vacuole] + L-tyrosine [cytoplasm] -> L-tyrosine [vacuole] + H+ [cytoplasm] | several | - | VBA2 or AVT1 | -
L-tyrosine transport | L-tyrosine [vacuole] + H+ [vacuole] -> H+ [cytoplasm] + L-tyrosine [cytoplasm] | several | - | AVT3 or AVT4 | -
NADH dehydrogenase, cytosolic/mitochondrial | ubiquinone-6 [mitochondrion] + H+ [cytoplasm] + NADH [cytoplasm] -> ubiquinol-6 [mitochondrion] + NAD [cytoplasm] | several | - | NDE1 or NDE2 | -
NADH:ubiquinone oxidoreductase | NADH [mitochondrion] + 2.5 H+ [mitochondrion] + ubiquinone-6 [mitochondrion] -> NAD [mitochondrion] + ubiquinol-6 [mitochondrion] + 1.5 H+ [cytoplasm] | several | - | NDI1 | -
phosphatidylcholine (1-16:0, 2-16:1) transport, ER membrane-cell envelope | phosphatidylcholine (1-16:0, 2-16:1) [endoplasmic reticulum membrane] <-> phosphatidylcholine (1-16:0, 2-16:1) [cell envelope] | several | - | - | -
phosphatidylcholine (1-18:0, 2-16:1) transport, ER membrane-cell envelope | phosphatidylcholine (1-18:0, 2-16:1) [endoplasmic reticulum membrane] <-> phosphatidylcholine (1-18:0, 2-16:1) [cell envelope] | several | - | - | -
phosphatidylcholine (1-16:1, 2-16:1) transport, ER membrane-cell envelope | phosphatidylcholine (1-16:1, 2-16:1) [endoplasmic reticulum membrane] <-> phosphatidylcholine (1-16:1, 2-16:1) [cell envelope] | several | - | - | -
allantoate uniport | allantoate [extracellular] -> allantoate [cytoplasm] | several | - | DAL5 | -
ADP/ATP transporter | ADP [cytoplasm] + H+ [cytoplasm] + ATP [mitochondrion] <-> H+ [mitochondrion] + ADP [mitochondrion] + ATP [cytoplasm] | several | - | AAC1 or AAC3 or PET9 | -
ADP/ATP transporter | H+ [peroxisome] + ADP [peroxisome] + ATP [cytoplasm] -> ADP [cytoplasm] + ATP [peroxisome] + H+ [cytoplasm] | several | - | ANT1 | -
AMP/ATP transporter | H+ [peroxisome] + AMP [peroxisome] + ATP [cytoplasm] -> ATP [peroxisome] + H+ [cytoplasm] + AMP [cytoplasm] | several | - | ANT1 | -
allantoin uniport | allantoin [extracellular] -> allantoin [cytoplasm] | several | - | DAL4 | -
biotin uptake | biotin [extracellular] + H+ [extracellular] -> H+ [cytoplasm] + biotin [cytoplasm] | several | - | VHT1 | -
7,8-diaminononanoate transport | 7,8-diaminononanoate [extracellular] <-> 7,8-diaminononanoate [cytoplasm] | several | - | - | -
ergosterol transport | ergosterol [endoplasmic reticulum] <-> ergosterol [cytoplasm] | several | - | - | -
ergosterol transport | ergosterol [cytoplasm] <-> ergosterol [lipid particle] | several | - | - | -
ergosterol transport, cytoplasm-ER membrane | ergosterol [cytoplasm] <-> ergosterol [endoplasmic reticulum membrane] | several | - | - | -
ergosterol transport, ER-ER membrane | ergosterol [endoplasmic reticulum] <-> ergosterol [endoplasmic reticulum membrane] | several | - | - | -
ergosterol transport | ergosterol [cytoplasm] <-> ergosterol [cell envelope] | several | - | - | -
ergosterol transport | ergosterol [cell envelope] <-> ergosterol [cytoplasm] | several | - | AUS1 or PDR11 | -
ergosterol transport | ergosterol [extracellular] <-> ergosterol [cytoplasm] | several | - | AUS1 or PDR11 | -
taurcholate via ABC system | taurocholic acid [cytoplasm] + H2O [cytoplasm] + ATP [cytoplasm] -> ADP [cytoplasm] + phosphate [cytoplasm] + taurocholic acid [vacuole] + H+ [cytoplasm] | several | - | YBT1 | -
dTTP uniport | dTTP [extracellular] <-> dTTP [cytoplasm] | several | - | - | -
dUDP diffusion | dUDP [cytoplasm] <-> dUDP [nucleus] | several | - | - | -
dUMP transport | dUMP [cytoplasm] <-> dUMP [nucleus] | several | - | - | -
methionine transport | L-methionine [mitochondrion] -> L-methionine [cytoplasm] | several | - | - | -
L-methionine transport | L-methionine [extracellular] + H+ [extracellular] <-> H+ [cytoplasm] + L-methionine [cytoplasm] | several | - | GAP1 or GNP1 or MUP3 or BAP2 or BAP3 or MUP1 or AGP1 | -
phosphate transport | phosphate [cytoplasm] + H+ [cytoplasm] -> H+ [mitochondrion] + phosphate [mitochondrion] | several | - | MIR1 or PIC2 | -
fatty acyl-CoA transport via ABC system (C18:1) | oleoyl-CoA [cytoplasm] + H2O [cytoplasm] + ATP [cytoplasm] -> ADP [cytoplasm] + oleoyl-CoA [peroxisome] + H+ [cytoplasm] + phosphate [cytoplasm] | several | - | PXA2 and PXA1 | -
fatty acyl-CoA transport via ABC system (C16:0) | H2O [cytoplasm] + ATP [cytoplasm] + palmitoyl-CoA [cytoplasm] -> ADP [cytoplasm] + phosphate [cytoplasm] + palmitoyl-CoA [peroxisome] + H+ [cytoplasm] | several | - | PXA2 and PXA1 | -
fatty acyl-CoA transport via ABC system (C14:0) | H2O [cytoplasm] + ATP [cytoplasm] + myristoyl-CoA [cytoplasm] -> ADP [cytoplasm] + phosphate [cytoplasm] + myristoyl-CoA [peroxisome] + H+ [cytoplasm] | several | - | PXA2 and PXA1 | -
1-phosphatidyl-1D-myo-inositol 4-phosphate (1-18:0, 2-18:1) transport, cell envelope-cytoplasm | 1-phosphatidyl-1D-myo-inositol 4-phosphate (1-18:0, 2-18:1) [cell envelope] <-> 1-phosphatidyl-1D-myo-inositol 4-phosphate (1-18:0, 2-18:1) [cytoplasm] | several | - | - | -
14-demethyllanosterol transport | 14-demethyllanosterol [extracellular] <-> 14-demethyllanosterol [cytoplasm] | several | - | - | -
ergosta-5,7,22,24(28)-tetraen-3beta-ol transport | ergosta-5,7,22,24(28)-tetraen-3beta-ol [extracellular] <-> ergosta-5,7,22,24(28)-tetraen-3beta-ol [cytoplasm] | several | - | - | -
ergosta-5,6,22,24,(28)-tetraen-3beta-ol transport | ergosta-5,7,22,24(28)-tetraen-3beta-ol [cytoplasm] <-> ergosta-5,7,22,24(28)-tetraen-3beta-ol [endoplasmic reticulum] | several | - | - | -
ribose transporter | D-ribose [extracellular] -> D-ribose [cytoplasm] | several | - | - | -
GDP transport | GDP [Golgi] <-> GDP [cytoplasm] | several | - | - | -
GDP transport | GDP [cytoplasm] <-> GDP [nucleus] | several | - | - | -
glycerol-3-phosphate shuttle | glycerol 3-phosphate [cytoplasm] <-> glycerol 3-phosphate [mitochondrion] | several | - | - | -
glycerol 3-phosphate transport, mitochondrion-mitochondrial membrane | glycerol 3-phosphate [mitochondrion] <-> glycerol 3-phosphate [mitochondrial membrane] | several | - | - | -
H2O transport, cytoplasm-Golgi membrane | H2O [cytoplasm] <-> H2O [Golgi membrane] | several | - | - | -
phosphate transport, cytoplasm-Golgi membrane | phosphate [cytoplasm] <-> phosphate [Golgi membrane] | several | - | - | -
1-phosphatidyl-1D-myo-inositol 3,5-bisphosphate (1-18:0, 2-18:1) transport, vacuolar membrane-cytoplasm | 1-phosphatidyl-1D-myo-inositol 3,5-bisphosphate (1-18:0, 2-18:1) [vacuolar membrane] <-> 1-phosphatidyl-1D-myo-inositol 3,5-bisphosphate (1-18:0, 2-18:1) [cytoplasm] | several | - | - | -
1-phosphatidyl-1D-myo-inositol 3,5-bisphosphate (1-18:1, 2-18:1) transport, vacuolar membrane-cytoplasm | 1-phosphatidyl-1D-myo-inositol 3,5-bisphosphate (1-18:1, 2-18:1) [vacuolar membrane] <-> 1-phosphatidyl-1D-myo-inositol 3,5-bisphosphate (1-18:1, 2-18:1) [cytoplasm] | several | - | - | -
ATP transport, cytoplasm-Golgi membrane | ATP [cytoplasm] <-> ATP [Golgi membrane] | several | - | - | -
ADP transport, cytoplasm-Golgi membrane | ADP [cytoplasm] <-> ADP [Golgi membrane] | several | - | - | -
H+ transport, cytoplasm-Golgi membrane | H+ [cytoplasm] <-> H+ [Golgi membrane] | several | - | - | -
carbon dioxide transport, cytoplasm-Golgi membrane | carbon dioxide [cytoplasm] <-> carbon dioxide [Golgi membrane] | several | - | - | -
H2O transport, cytoplasm-mitochondrial membrane | H2O [cytoplasm] <-> H2O [mitochondrial membrane] | several | - | - | -
carbon dioxide transport, cytoplasm-mitochondrial membrane | carbon dioxide [cytoplasm] <-> carbon dioxide [mitochondrial membrane] | several | - | - | -
1-acylglycerophosphocholine (16:1) transport, ER membrane-lipid particle | 1-acylglycerophosphocholine (16:1) [endoplasmic reticulum membrane] <-> 1-acylglycerophosphocholine (16:1) [lipid particle] | several | - | - | -
L-isoleucine transport | L-isoleucine [mitochondrion] -> L-isoleucine [cytoplasm] | several | - | - | -
L-isoleucine transport | L-isoleucine [vacuole] <-> L-isoleucine [cytoplasm] | several | - | ATG22 | -
L-isoleucine transport | H+ [vacuole] + L-isoleucine [cytoplasm] -> L-isoleucine [vacuole] + H+ [cytoplasm] | several | - | AVT1 | -
L-isoleucine transport | L-isoleucine [vacuole] + H+ [vacuole] -> H+ [cytoplasm] + L-isoleucine [cytoplasm] | several | - | AVT3 or AVT4 | -
L-isoleucine transport | H+ [extracellular] + L-isoleucine [extracellular] <-> H+ [cytoplasm] + L-isoleucine [cytoplasm] | several | - | BAP3 or GAP1 or BAP2 or AGP1 or TAT1 | -
TAG (1-18:1, 2-16:1, 3-16:0) transport, ER membrane-lipid particle | triglyceride (1-18:1, 2-16:1, 3-16:0) [endoplasmic reticulum membrane] <-> triglyceride (1-18:1, 2-16:1, 3-16:0) [lipid particle] | several | - | - | -
phosphatidylcholine (1-18:1, 2-18:1) transport, ER membrane-cell envelope | phosphatidylcholine (1-18:1, 2-18:1) [endoplasmic reticulum membrane] <-> phosphatidylcholine (1-18:1, 2-18:1) [cell envelope] | several | - | - | -
phosphatidylcholine (1-16:1, 2-18:1) transport, ER membrane-cell envelope | phosphatidylcholine (1-16:1, 2-18:1) [endoplasmic reticulum membrane] <-> phosphatidylcholine (1-16:1, 2-18:1) [cell envelope] | several | - | - | -
phosphatidylcholine (1-18:0, 2-18:1) transport, ER membrane-cell envelope | phosphatidylcholine (1-18:0, 2-18:1) [endoplasmic reticulum membrane] <-> phosphatidylcholine (1-18:0, 2-18:1) [cell envelope] | several | - | - | -
phosphatidylcholine (1-18:1, 2-16:1) transport, ER membrane-cell envelope | phosphatidylcholine (1-18:1, 2-16:1) [endoplasmic reticulum membrane] <-> phosphatidylcholine (1-18:1, 2-16:1) [cell envelope] | several | - | - | -
phosphatidylcholine (1-16:0, 2-18:1) transport, ER membrane-cell envelope | phosphatidylcholine (1-16:0, 2-18:1) [endoplasmic reticulum membrane] <-> phosphatidylcholine (1-16:0, 2-18:1) [cell envelope] | several | - | - | -
TAG (1-18:0, 2-16:1, 3-18:1) transport, ER membrane-lipid particle | triglyceride (1-18:0, 2-16:1, 3-18:1) [endoplasmic reticulum membrane] <-> triglyceride (1-18:0, 2-16:1, 3-18:1) [lipid particle] | several | - | - | -
TAG (1-18:0, 2-16:1, 3-16:1) transport, ER membrane-lipid particle | triglyceride (1-18:0, 2-16:1, 3-16:1) [endoplasmic reticulum membrane] <-> triglyceride (1-18:0, 2-16:1, 3-16:1) [lipid particle] | several | - | - | -
4-aminobutyrate transport | gamma-aminobutyrate [extracellular] + H+ [extracellular] -> gamma-aminobutyrate [cytoplasm] + H+ [cytoplasm] | several | - | PUT4 or UGA4 | -
4-aminobutyrate transport | gamma-aminobutyrate [cytoplasm] <-> gamma-aminobutyrate [mitochondrion] | several | - | - | -
3-hexaprenyl-4,5-dihydroxybenzoate transport | 3-hexaprenyl-4,5-dihydroxybenzoic acid [cytoplasm] <-> 3-hexaprenyl-4,5-dihydroxybenzoic acid [mitochondrion] | several | - | - | -
5-formyltetrahydrofolic acid transport | 5-formyltetrahydrofolic acid [extracellular] <-> 5-formyltetrahydrofolic acid [cytoplasm] | several | - | - | -
5-aminolevulinate transport | 5-aminolevulinate [extracellular] + H+ [extracellular] -> 5-aminolevulinate [cytoplasm] + H+ [cytoplasm] | several | - | UGA4 | -
5-aminolevulinate transport | 5-aminolevulinate [cytoplasm] <-> 5-aminolevulinate [mitochondrion] | several | - | - | -
8-Amino-7-oxononanoate transport | 8-amino-7-oxononanoate [extracellular] + H+ [extracellular] <-> H+ [cytoplasm] + 8-amino-7-oxononanoate [cytoplasm] | several | - | BIO5 | -
acetic ester transport | ethyl acetate [cytoplasm] -> ethyl acetate [extracellular] | several | - | - | -
adenosine transport | adenosine [extracellular] + H+ [extracellular] -> H+ [cytoplasm] + adenosine [cytoplasm] | several | - | FUN26 | -
adenine transport | H+ [extracellular] + adenine [extracellular] -> adenine [cytoplasm] + H+ [cytoplasm] | several | - | TPN1 | -
adenine transport | adenine [cytoplasm] <-> adenine [mitochondrion] | several | - | - | -
dolichol phosphate transport | dolichyl phosphate [cytoplasm] <-> dolichyl phosphate [endoplasmic reticulum] | several | - | - | -
diphosphate transport | diphosphate [cytoplasm] <-> diphosphate [peroxisome] | several | - | - | -
dihydroxyacetone phosphate transport | dihydroxyacetone phosphate [mitochondrion] <-> dihydroxyacetone phosphate [cytoplasm] | several | - | - | -
dihydroxyacetone phosphate transport, cytoplasm-ER membrane | dihydroxyacetone phosphate [cytoplasm] <-> dihydroxyacetone phosphate [endoplasmic reticulum membrane] | several | - | - | -
dihydroxyacetone phosphate transport, cytoplasm-lipid particle | dihydroxyacetone phosphate [cytoplasm] <-> dihydroxyacetone phosphate [lipid particle] | several | - | - | -
dihydropteroate transport | 7,8-dihydropteroate [cytoplasm] <-> 7,8-dihydropteroate [mitochondrion] | several | - | - | -
pyruvate transport | pyruvate [extracellular] + H+ [extracellular] -> pyruvate [cytoplasm] + H+ [cytoplasm] | several | - | JEN1 | -
pyruvate transport | pyruvate [cytoplasm] + H+ [cytoplasm] -> H+ [mitochondrion] + pyruvate [mitochondrion] | several | - | MPC1 and (MPC3 or MPC2) | -
D-lactate/pyruvate antiport | pyruvate [mitochondrion] + (R)-lactate [cytoplasm] <-> (R)-lactate [mitochondrion] + pyruvate [cytoplasm] | several | - | - | -
pyridoxine symport | pyridoxine [extracellular] + H+ [extracellular] <-> H+ [cytoplasm] + pyridoxine [cytoplasm] | several | - | TPN1 | -
sodium proton antiporter | sodium [cytoplasm] + H+ [extracellular] <-> sodium [extracellular] + H+ [cytoplasm] | several | - | NHA1 | -
phosphatidylcholine (1-16:0, 2-18:1) transport, ER membrane-mitochondrial membrane | phosphatidylcholine (1-16:0, 2-18:1) [endoplasmic reticulum membrane] <-> phosphatidylcholine (1-16:0, 2-18:1) [mitochondrial membrane] | several | - | - | -
acetyl-CoA transport | acetyl-CoA [cytoplasm] <-> acetyl-CoA [nucleus] | several | - | - | -
acetaldehyde transport | acetaldehyde [mitochondrion] <-> acetaldehyde [cytoplasm] | several | - | - | -
acetaldehyde transport | acetaldehyde [extracellular] <-> acetaldehyde [cytoplasm] | several | - | - | -
acetylcarnitine transport | O-acetylcarnitine [peroxisome] -> O-acetylcarnitine [cytoplasm] | several | - | - | -
carnithine-acetylcarnithine carrier | (R)-carnitine [mitochondrion] + O-acetylcarnitine [cytoplasm] -> (R)-carnitine [cytoplasm] + O-acetylcarnitine [mitochondrion] | several | - | CRC1 | -
carnitine transport | (R)-carnitine [cytoplasm] -> (R)-carnitine [peroxisome] | several | - | - | -
carnitine-acetylcarnitine carrier | O-acetylcarnitine [peroxisome] + (R)-carnitine [cytoplasm] -> (R)-carnitine [peroxisome] + O-acetylcarnitine [cytoplasm] | several | - | - | -
O-acetylcarnintine transport into mitochondria | O-acetylcarnitine [cytoplasm] -> O-acetylcarnitine [mitochondrion] | several | - | - | -
L-carnitine transport | (R)-carnitine [extracellular] <-> (R)-carnitine [cytoplasm] | several | - | AGP2 | -
glyoxylate transport | glyoxylate [cytoplasm] <-> glyoxylate [peroxisome] | several | - | - | -
glyoxylate transport | glyoxylate [cytoplasm] <-> glyoxylate [extracellular] | several | - | - | -
glycoaldehyde transport | glycolaldehyde [extracellular] <-> glycolaldehyde [cytoplasm] | several | - | - | -
glycoaldehyde transport | glycolaldehyde [cytoplasm] <-> glycolaldehyde [mitochondrion] | several | - | - | -
oleoyl-CoA transport, cytoplasm-mitochondrial membrane | oleoyl-CoA [cytoplasm] <-> oleoyl-CoA [mitochondrial membrane] | several | - | - | -
palmitoleoyl-CoA transport, cytoplasm-mitochondrial membrane | palmitoleoyl-CoA [cytoplasm] <-> palmitoleoyl-CoA [mitochondrial membrane] | several | - | - | -
diglyceride (1-16:1, 2-16:1) transport, mitochondrial membrane-cytoplasm | diglyceride (1-16:1, 2-16:1) [mitochondrial membrane] <-> diglyceride (1-16:1, 2-16:1) [cytoplasm] | several | - | - | -
diglyceride (1-16:1, 2-16:1) transport, nucleus-cytoplasm | diglyceride (1-16:1, 2-16:1) [nucleus] <-> diglyceride (1-16:1, 2-16:1) [cytoplasm] | several | - | - | -
diglyceride (1-16:1, 2-16:1) transport, cytoplasm-lipid particle | diglyceride (1-16:1, 2-16:1) [cytoplasm] <-> diglyceride (1-16:1, 2-16:1) [lipid particle] | several | - | - | -
diglyceride (1-16:1, 2-16:1) transport, cytoplasm-ER membrane | diglyceride (1-16:1, 2-16:1) [cytoplasm] <-> diglyceride (1-16:1, 2-16:1) [endoplasmic reticulum membrane] | several | - | - | -
diglyceride (1-16:1, 2-16:1) transport, ER membrane-Golgi membrane | diglyceride (1-16:1, 2-16:1) [endoplasmic reticulum membrane] <-> diglyceride (1-16:1, 2-16:1) [Golgi membrane] | several | - | - | -
diglyceride (1-16:0, 2-16:1) transport, mitochondrial membrane-cytoplasm | diglyceride (1-16:0, 2-16:1) [mitochondrial membrane] <-> diglyceride (1-16:0, 2-16:1) [cytoplasm] | several | - | - | -
diglyceride (1-16:0, 2-16:1) transport, nucleus-cytoplasm | diglyceride (1-16:0, 2-16:1) [nucleus] <-> diglyceride (1-16:0, 2-16:1) [cytoplasm] | several | - | - | -
diglyceride (1-16:0, 2-16:1) transport, cytoplasm-lipid particle | diglyceride (1-16:0, 2-16:1) [cytoplasm] <-> diglyceride (1-16:0, 2-16:1) [lipid particle] | several | - | - | -
diglyceride (1-16:0, 2-16:1) transport, cytoplasm-ER membrane | diglyceride (1-16:0, 2-16:1) [cytoplasm] <-> diglyceride (1-16:0, 2-16:1) [endoplasmic reticulum membrane] | several | - | - | -
diglyceride (1-16:0, 2-16:1) transport, ER membrane-Golgi membrane | diglyceride (1-16:0, 2-16:1) [endoplasmic reticulum membrane] <-> diglyceride (1-16:0, 2-16:1) [Golgi membrane] | several | - | - | -
diglyceride (1-18:1, 2-16:1) transport, mitochondrial membrane-cytoplasm | diglyceride (1-18:1, 2-16:1) [mitochondrial membrane] <-> diglyceride (1-18:1, 2-16:1) [cytoplasm] | several | - | - | -
diglyceride (1-18:1, 2-16:1) transport, nucleus-cytoplasm | diglyceride (1-18:1, 2-16:1) [nucleus] <-> diglyceride (1-18:1, 2-16:1) [cytoplasm] | several | - | - | -
diglyceride (1-18:1, 2-16:1) transport, cytoplasm-lipid particle | diglyceride (1-18:1, 2-16:1) [cytoplasm] <-> diglyceride (1-18:1, 2-16:1) [lipid particle] | several | - | - | -
diglyceride (1-18:1, 2-16:1) transport, cytoplasm-ER membrane | diglyceride (1-18:1, 2-16:1) [cytoplasm] <-> diglyceride (1-18:1, 2-16:1) [endoplasmic reticulum membrane] | several | - | - | -
diglyceride (1-18:1, 2-16:1) transport, ER membrane-Golgi membrane | diglyceride (1-18:1, 2-16:1) [endoplasmic reticulum membrane] <-> diglyceride (1-18:1, 2-16:1) [Golgi membrane] | several | - | - | -
diglyceride (1-18:0, 2-16:1) transport, mitochondrial membrane-cytoplasm | diglyceride (1-18:0, 2-16:1) [mitochondrial membrane] <-> diglyceride (1-18:0, 2-16:1) [cytoplasm] | several | - | - | -
diglyceride (1-18:0, 2-16:1) transport, nucleus-cytoplasm | diglyceride (1-18:0, 2-16:1) [nucleus] <-> diglyceride (1-18:0, 2-16:1) [cytoplasm] | several | - | - | -
diglyceride (1-18:0, 2-16:1) transport, cytoplasm-lipid particle | diglyceride (1-18:0, 2-16:1) [cytoplasm] <-> diglyceride (1-18:0, 2-16:1) [lipid particle] | several | - | - | -
diglyceride (1-18:0, 2-16:1) transport, cytoplasm-ER membrane | diglyceride (1-18:0, 2-16:1) [cytoplasm] <-> diglyceride (1-18:0, 2-16:1) [endoplasmic reticulum membrane] | several | - | - | -
diglyceride (1-18:0, 2-16:1) transport, ER membrane-Golgi membrane | diglyceride (1-18:0, 2-16:1) [endoplasmic reticulum membrane] <-> diglyceride (1-18:0, 2-16:1) [Golgi membrane] | several | - | - | -
diglyceride (1-16:1, 2-18:1) transport, mitochondrial membrane-cytoplasm | diglyceride (1-16:1, 2-18:1) [mitochondrial membrane] <-> diglyceride (1-16:1, 2-18:1) [cytoplasm] | several | - | - | -
diglyceride (1-16:1, 2-18:1) transport, nucleus-cytoplasm | diglyceride (1-16:1, 2-18:1) [nucleus] <-> diglyceride (1-16:1, 2-18:1) [cytoplasm] | several | - | - | -
diglyceride (1-16:1, 2-18:1) transport, cytoplasm-lipid particle | diglyceride (1-16:1, 2-18:1) [cytoplasm] <-> diglyceride (1-16:1, 2-18:1) [lipid particle] | several | - | - | -
diglyceride (1-16:1, 2-18:1) transport, cytoplasm-ER membrane | diglyceride (1-16:1, 2-18:1) [cytoplasm] <-> diglyceride (1-16:1, 2-18:1) [endoplasmic reticulum membrane] | several | - | - | -
diglyceride (1-16:1, 2-18:1) transport, ER membrane-Golgi membrane | diglyceride (1-16:1, 2-18:1) [endoplasmic reticulum membrane] <-> diglyceride (1-16:1, 2-18:1) [Golgi membrane] | several | - | - | -
diglyceride (1-16:0, 2-18:1) transport, mitochondrial membrane-cytoplasm | diglyceride (1-16:0, 2-18:1) [mitochondrial membrane] <-> diglyceride (1-16:0, 2-18:1) [cytoplasm] | several | - | - | -
diglyceride (1-16:0, 2-18:1) transport, nucleus-cytoplasm | diglyceride (1-16:0, 2-18:1) [nucleus] <-> diglyceride (1-16:0, 2-18:1) [cytoplasm] | several | - | - | -
diglyceride (1-16:0, 2-18:1) transport, cytoplasm-lipid particle | diglyceride (1-16:0, 2-18:1) [cytoplasm] <-> diglyceride (1-16:0, 2-18:1) [lipid particle] | several | - | - | -
diglyceride (1-16:0, 2-18:1) transport, cytoplasm-ER membrane | diglyceride (1-16:0, 2-18:1) [cytoplasm] <-> diglyceride (1-16:0, 2-18:1) [endoplasmic reticulum membrane] | several | - | - | -
diglyceride (1-16:0, 2-18:1) transport, ER membrane-Golgi membrane | diglyceride (1-16:0, 2-18:1) [endoplasmic reticulum membrane] <-> diglyceride (1-16:0, 2-18:1) [Golgi membrane] | several | - | - | -
phosphatidylcholine (1-18:1, 2-16:1) transport, ER membrane-mitochondrial membrane | phosphatidylcholine (1-18:1, 2-16:1) [endoplasmic reticulum membrane] <-> phosphatidylcholine (1-18:1, 2-16:1) [mitochondrial membrane] | several | - | - | -
thymidine transport | thymidine [extracellular] -> thymidine [cytoplasm] | several | - | - | -
MIPC transport | mannosylinositol phosphorylceramide A (C24) [Golgi] <-> mannosylinositol phosphorylceramide A (C24) [endoplasmic reticulum] | several | - | - | -
pentaprenyl diphosphate transport | pentaprenyl diphosphate [cytoplasm] <-> pentaprenyl diphosphate [mitochondrion] | several | - | - | -
phenethyl acetate transport | phenethyl acetate [cytoplasm] -> phenethyl acetate [extracellular] | several | - | - | -
mannan transport | mannan [cytoplasm] <-> mannan [endoplasmic reticulum] | several | - | - | -
pantothenate transport | H+ [extracellular] + (R)-pantothenate [extracellular] <-> (R)-pantothenate [cytoplasm] + H+ [cytoplasm] | several | - | FEN2 | -
MIPC transport | mannosylinositol phosphorylceramide B (C24) [Golgi] <-> mannosylinositol phosphorylceramide B (C24) [endoplasmic reticulum] | several | - | - | -
phosphatidyl-L-serine (1-18:0, 2-18:1) transport, ER membrane-cell envelope | phosphatidyl-L-serine (1-18:0, 2-18:1) [endoplasmic reticulum membrane] <-> phosphatidyl-L-serine (1-18:0, 2-18:1) [cell envelope] | several | - | - | -
fatty acyl-CoA transport via ABC system (C18:0) | stearoyl-CoA [cytoplasm] + H2O [cytoplasm] + ATP [cytoplasm] -> ADP [cytoplasm] + phosphate [cytoplasm] + stearoyl-CoA [peroxisome] + H+ [cytoplasm] | several | - | PXA2 and PXA1 | -
phosphatidyl-L-serine (1-18:0, 2-16:1) transport, ER membrane-cell envelope | phosphatidyl-L-serine (1-18:0, 2-16:1) [endoplasmic reticulum membrane] <-> phosphatidyl-L-serine (1-18:0, 2-16:1) [cell envelope] | several | - | - | -